One subsystem of Path2Models BMID000000140778, a genome-scale metabolic model of Treponema pallidum subsp. pertenue (strain Gauthier): 1 reaction and 1 gene.
The model assigns no subsystems; reactions are grouped by the KEGG pathway of their KEGG reaction, so a group may be only a fragment of its pathway. Arrows are two-way because the pipeline did not curate directions.

- Dimethylallyl diphosphate + polynucleotide <=> diphosphate(3-) + tRNA containing 6-isopentenyladenosine in the intracellular. delta2-isopentenyl-diphosphate:tRNA isopentenyltransferase (EC 2.5.1.75, 2.5.1.8), encoded by TPEGAU_0637.

Subsystem: Zeatin biosynthesis